Sulfur metabolism in Buchnera aphidicola subsp. Cinara cedri (strain Cc)
Subsystem of Path2Models BMID000000141025, a genome-scale metabolic model of Buchnera aphidicola subsp. Cinara cedri (strain Cc). It holds 6 reactions and 8 genes.
The model assigns no subsystems; reactions are grouped by the KEGG pathway of their KEGG reaction, so a group may be only a fragment of its pathway. Arrows are two-way because the pipeline did not curate directions.

- acetate + L-cysteine zwitterion <-> O-acetyl-L-serine zwitterion + hydrogen sulfide in the intracellular. O3-acetyl-L-serine:hydrogen-sulfide 2-amino-2-carboxyethyltransferase (EC 2.5.1.47, 2.5.1.49, 2.5.1.65, 4.2.99.8), encoded by MetaCyc_BU066_MONOMER.
- CoA + O-acetyl-L-serine zwitterion <-> acetyl-CoA(4-) + L-serine in the intracellular. acetyl-CoA:L-serine O-acetyltransferase (EC 2.3.1.30), encoded by MetaCyc_BU054_MONOMER.
- 3 H2O + 3 NADP(+) + hydrogen sulfide <-> 3 H(+) + 3 NADPH + HSO(3)(-) in the intracellular. hydrogen-sulfide:NADP+ oxidoreductase (EC 1.8.1.2, 1.8.2.2), encoded by MetaCyc_BU427_MONOMER or MetaCyc_BU428_MONOMER.
- H(+) + thioredoxin disulfide + adenosine 3',5'-bisphosphate + HSO(3)(-) <-> thioredoxin + 3'-phosphoadenosine-5'-phosphosulfate in the intracellular. adenosine 3',5'-bisphosphate,sulfite:oxidized-thioredoxin oxidoreductase (3'-phosphoadenosine-5'-phosphosulfate -forming) (EC 1.8.4.8), encoded by MetaCyc_BU426_MONOMER.
- H(+) + 3'-phosphoadenosine-5'-phosphosulfate + ADP <-> adenosine 5'-phosphosulfate + ATP in the intracellular. ATP:adenylylsulfate 3'-phosphotransferase (EC 2.7.1.25), encoded by MetaCyc_BU422_MONOMER.
- H(+) + ATP + sulfate <-> diphosphate(3-) + adenosine 5'-phosphosulfate in the intracellular. ATP:sulfate adenylyltransferase (EC 2.7.7.4), encoded by MetaCyc_BU423_MONOMER or MetaCyc_BU424_MONOMER.